Cardiolipin Biosynthesis CL(i-15:0/i-16:0/i-17:0/i-19:0) (PW604508)

Organism: Bos taurus
Category: Metabolic
Propagated by homology from PW466093

Description
Cardiolipin (CL) is an important component of the inner mitochondrial membrane where it constitutes about 20% of the total lipid composition. It is essential for the optimal function of numerous enzymes that are involved in mitochondrial energy metabolism (Wikipedia). Cardiolipin biosynthesis occurs mainly in the mitochondria, but there also exists an alternative synthesis route for CDP-diacylglycerol that takes place in the endoplasmic reticulum. This second route may supplement this pathway. All membrane-localized enzymes are coloured dark green in the image. First, dihydroxyacetone phosphate (or glycerone phosphate) from glycolysis is used by the cytosolic enzyme glycerol-3-phosphate dehydrogenase [NAD(+)] to synthesize sn-glycerol 3-phosphate. Second, the mitochondrial outer membrane enzyme glycerol-3-phosphate acyltransferase esterifies an acyl-group to the sn-1 position of sn-glycerol 3-phosphate to form 1-acyl-sn-glycerol 3-phosphate (lysophosphatidic acid or LPA). Third, the enzyme 1-acyl-sn-glycerol-3-phosphate acyltransferase converts LPA into phosphatidic acid (PA or 1,2-diacyl-sn-glycerol 3-phosphate) by esterifying an acyl-group to the sn-2 position of the glycerol backbone. PA is then transferred to the inner mitochondrial membrane to continue cardiolipin synthesis. Fourth, magnesium-dependent phosphatidate cytidylyltransferase catalyzes the conversion of PA into CDP-diacylglycerol. Fifth, CDP-diacylglycerol--glycerol-3-phosphate 3-phosphatidyltransferase synthesizes phosphatidylglycerophosphate (PGP). Sixth, phosphatidylglycerophosphatase and protein-tyrosine phosphatase dephosphorylates PGP to form phosphatidylglycerol (PG). Last, cardiolipin synthase catalyzes the synthesis of cardiolipin by transferring a phosphatidyl group from a second CDP-diacylglycerol to PG. It requires a divalent metal cation cofactor.

Reactions among these elements
1. Dihydroxyacetone phosphate + NADH => Glycerol 3-phosphate + NAD; enzyme: Glycerol-3-phosphate dehydrogenase [NAD(+)], cytoplasmic (GPD1)
2. Isopentadecanoyl-CoA + Glycerol 3-phosphate => Coenzyme A + LysoPA(i-15:0/0:0); enzyme: Glycerol-3-phosphate acyltransferase

Proteins
Glycerol-3-phosphate dehydrogenase [NAD(+)], cytoplasmic (GPD1, Q5EA88); Glycerol-3-phosphate dehydrogenase [NAD(+)], cytoplasmic (GPD1, Q2HJE6); Phosphatidate cytidylyltransferase 2 (CDS2, A0JNC1); CDP-diacylglycerol--glycerol-3-phosphate 3-phosphatidyltransferase, mitochondrial (PGS1, Q2KJ28); Glycerol-3-phosphate acyltransferase; 1-Acyl-sn-glycerol-3-phosphate acyltransferase epsilon; Phosphatidylglycerophosphatase and protein-tyrosine phosphatase 1; Cardiolipin synthase

Genes in the diagram
GPAM, AGPAT4, PTPMT1, CRLS1

Metabolites
CDP-DG(i-15:0/i-16:0); CDP-DG(i-17:0/i-19:0); Coenzyme A; Cytidine monophosphate; Cytidine triphosphate; Dihydroxyacetone phosphate; Glycerol 3-phosphate; Hydrogen Ion; Isohexadecanoyl-CoA; Isopentadecanoyl-CoA; LysoPA(i-15:0/0:0); NAD; NADH; PG(16:0/16:0); Phosphate; Pyrophosphate; Water